Biosynthesis of various plant secondary metabolites - Coxiella burnetii CbuK_Q154
KEGG pathway cbc00999
Organism: Coxiella burnetii CbuK_Q154 (Prokaryotes > Bacteria > other Gammaproteobacteria > Coxiella)
Projected from a reference pathway through KEGG orthologs, so not all of it need apply to this organism.
Class: Metabolism > Biosynthesis of other secondary metabolites

Reactions
* L-Methionine => S-Adenosyl-L-methionine. Orthophosphate + Diphosphate + S-Adenosyl-L-methionine <=> ATP + L-Methionine + H2O (R00177, EC 2.5.1.6). Catalysed by S-adenosylmethionine synthetase: metK (CbuK_2082).
* 3-Dehydroshikimate => 3,5-Dehydroshikimate. 3-Dehydroshikimate + NADP+ <=> 3,5-Dehydroshikimate + NADPH + H+ (R12885, EC 1.1.1.25). Catalysed by shikimate dehydrogenase: aroE (CbuK_0199).
